Pathway: Biosynthesis of various siderophores - Staphylococcus aureus subsp. aureus ST228/16035 (MRSA)
KEGG pathway sauq00975
Organism: Staphylococcus aureus subsp. aureus ST228/16035 (MRSA) (Prokaryotes > Bacteria > Bacilli > Staphylococcus)
Projected from a reference pathway through KEGG orthologs, so not all of it need apply to this organism.
Only part of this genome's gene assignments is listed here.
Class: Metabolism > Biosynthesis of other secondary metabolites

Staphyloferrin B biosynthesis, L-serine => staphyloferrin B (module M00875, complete in this genome):
(1) L-Serine => O-Phospho-L-serine. ATP + L-Serine <=> ADP + O-Phospho-L-serine (R12344, EC 2.7.1.225). Catalysed by L-serine kinase (ATP) / ParB family transcriptional regulator, heme-responsive regulator: sbnl (SAI4T8_1000800).
(2) O-Phospho-L-serine => N-[(2S)-2-Amino-2-carboxyethyl]-L-glutamate. O-Phospho-L-serine + L-Glutamate <=> N-[(2S)-2-Amino-2-carboxyethyl]-L-glutamate + Orthophosphate (R11705, EC 2.5.1.140). Catalysed by N-(2-amino-2-carboxyethyl)-L-glutamate synthase: SAI4T8_1000720.
(3) N-[(2S)-2-Amino-2-carboxyethyl]-L-glutamate => L-2,3-Diaminopropanoate. N-[(2S)-2-Amino-2-carboxyethyl]-L-glutamate + NAD+ + H2O <=> 2-Oxoglutarate + L-2,3-Diaminopropanoate + NADH + H+ (R11655, EC 1.5.1.51). Catalysed by N-[(2S)-2-amino-2-carboxyethyl]-L-glutamate dehydrogenase: SAI4T8_1000730.
(4) L-2,3-Diaminopropanoate + Citrate => 2-[(L-Alanin-3-ylcarbamoyl)methyl]-2-hydroxybutanedioate. ATP + L-2,3-Diaminopropanoate + Citrate <=> AMP + Diphosphate + 2-[(L-Alanin-3-ylcarbamoyl)methyl]-2-hydroxybutanedioate (R12308, EC 6.3.2.54). Catalysed by L-2,3-diaminopropanoate---citrate ligase: SAI4T8_1000760.
(5) 2-[(L-Alanin-3-ylcarbamoyl)methyl]-2-hydroxybutanedioate => 2-[(2-Aminoethylcarbamoyl)methyl]-2-hydroxybutanedioate. 2-[(L-Alanin-3-ylcarbamoyl)methyl]-2-hydroxybutanedioate <=> 2-[(2-Aminoethylcarbamoyl)methyl]-2-hydroxybutanedioate + CO2 (R12309, EC 4.1.1.117). Catalysed by 2-[(L-alanin-3-ylcarbamoyl)methyl]-2-hydroxybutanedioate decarboxylase: SAI4T8_1000790.
(6) 2-[(2-Aminoethylcarbamoyl)methyl]-2-hydroxybutanedioate => 2-[(L-Alanin-3-ylcarbamoyl)methyl]-3-(2-aminoethylcarbamoyl)-2-hydroxypropanoate. ATP + 2-[(2-Aminoethylcarbamoyl)methyl]-2-hydroxybutanedioate + L-2,3-Diaminopropanoate <=> AMP + Diphosphate + 2-[(L-Alanin-3-ylcarbamoyl)methyl]-3-(2-aminoethylcarbamoyl)-2-hydroxypropanoate (R12311, EC 6.3.2.55). Catalysed by 2-[(L-alanin-3-ylcarbamoyl)methyl]-3-(2-aminoethylcarbamoyl)-2-hydroxypropanoate/diaminobutyryl-citryl-ethanolamine synthase: SAI4T8_1000770.
(7) 2-[(L-Alanin-3-ylcarbamoyl)methyl]-3-(2-aminoethylcarbamoyl)-2-hydroxypropanoate => Staphyloferrin B. ATP + 2-[(L-Alanin-3-ylcarbamoyl)methyl]-3-(2-aminoethylcarbamoyl)-2-hydroxypropanoate + 2-Oxoglutarate <=> AMP + Diphosphate + Staphyloferrin B (R12312, EC 6.3.2.56). Catalysed by staphyloferrin B/achromobactin synthase: SAI4T8_1000740.

Staphyloferrin A biosynthesis, L-ornithine => staphyloferrin A (module M00876, complete in this genome):
(1) L-Ornithine <=> D-Ornithine (R00672, EC 5.1.1.12). Catalysed by ornithine racemase: SAI4T8_1016210.
(2) D-Ornithine + Citrate => N5-Citryl-D-ornithine. D-Ornithine + Citrate + ATP <=> N5-Citryl-D-ornithine + AMP + Diphosphate (R12353, EC 6.3.2.58). Catalysed by D-ornithine---citrate ligase: SAI4T8_1016240.
(3) N5-Citryl-D-ornithine + Citrate => Staphyloferrin A. N5-Citryl-D-ornithine + Citrate + ATP <=> Staphyloferrin A + AMP + Diphosphate (R12354, EC 6.3.2.57). Catalysed by staphyloferrin A synthase: SAI4T8_1016220.

Modules complete in this genome:
Staphyloferrin B biosynthesis, L-serine => staphyloferrin B (M00875)
Staphyloferrin A biosynthesis, L-ornithine => staphyloferrin A (M00876)
